Fatty acid activation in an organism or community that the file does not name
Subsystem of D2M19 (sirno/niche_expansion_data), a genome-scale metabolic model of an organism or community that the file does not name. It holds 3 reactions and 4 genes.
The model file names no subsystems; reactions are grouped by the subsystem or pathway that their identifiers have in BiGG, VMH, KEGG or MetaCyc, so a group may be only a fragment of its pathway.

1. Fatty acid  CoA ligase  hexadecanoate (FACOAL160), EC 6.2.1.3
   ATP + CoA + Hexadecanoate (n-C16:0) -> AMP + Palmitoyl-CoA (n-C16:0CoA) + Diphosphate  (cytosol)
   Genes: SEED_fig_6666666_289150_peg_2791 or SEED_fig_6666666_289150_peg_2799 or SEED_fig_6666666_289150_peg_3073 or SEED_fig_6666666_289150_peg_3723

2. Fatty acid  CoA ligase  hexadecenoate (FACOAL161)
   ATP + CoA + Hexadecenoate (n-C16:1) -> AMP + Hexadecenoyl-CoA (n-C16:1CoA) + Diphosphate  (cytosol)
   Genes: SEED_fig_6666666_289150_peg_2791 or SEED_fig_6666666_289150_peg_2799

3. Fatty acid  CoA ligase  octadecenoate (FACOAL181)
   ATP + CoA + Octadecenoate (n-C18:1) -> AMP + Octadecenoyl-CoA (n-C18:1CoA) + Diphosphate  (cytosol)
   Genes: SEED_fig_6666666_289150_peg_2791 or SEED_fig_6666666_289150_peg_2799